Cardiolipin Biosynthesis CL(8:0/a-15:0/18:2(9Z,11Z)/a-21:0) (SMP0410220)

Organism: Mus musculus
Category: Metabolite Pathway / Metabolic

Description:
Cardiolipin (CL) is an important component of the inner mitochondrial membrane where it constitutes about 20% of the total lipid composition. It is essential for the optimal function of numerous enzymes that are involved in mitochondrial energy metabolism (Wikipedia). Cardiolipin biosynthesis occurs mainly in the mitochondria, but there also exists an alternative synthesis route for CDP-diacylglycerol that takes place in the endoplasmic reticulum. This second route may supplement this pathway. All membrane-localized enzymes are coloured dark green in the image. First, dihydroxyacetone phosphate (or glycerone phosphate) from glycolysis is used by the cytosolic enzyme glycerol-3-phosphate dehydrogenase [NAD(+)] to synthesize sn-glycerol 3-phosphate. Second, the mitochondrial outer membrane enzyme glycerol-3-phosphate acyltransferase esterifies an acyl-group to the sn-1 position of sn-glycerol 3-phosphate to form 1-acyl-sn-glycerol 3-phosphate (lysophosphatidic acid or LPA). Third, the enzyme 1-acyl-sn-glycerol-3-phosphate acyltransferase converts LPA into phosphatidic acid (PA or 1,2-diacyl-sn-glycerol 3-phosphate) by esterifying an acyl-group to the sn-2 position of the glycerol backbone. PA is then transferred to the inner mitochondrial membrane to continue cardiolipin synthesis. Fourth, magnesium-dependent phosphatidate cytidylyltransferase catalyzes the conversion of PA into CDP-diacylglycerol. Fifth, CDP-diacylglycerol--glycerol-3-phosphate 3-phosphatidyltransferase synthesizes phosphatidylglycerophosphate (PGP). Sixth, phosphatidylglycerophosphatase and protein-tyrosine phosphatase dephosphorylates PGP to form phosphatidylglycerol (PG). Last, cardiolipin synthase catalyzes the synthesis of cardiolipin by transferring a phosphatidyl group from a second CDP-diacylglycerol to PG. It requires a divalent metal cation cofactor.

References:
PMID 3027100, PMID 3755721, PMID 3015943, PMID 1721057, PMID 16682971, PMID 16141072